Longilinea_sp (FreilichLab/Supplementary_methanogenesis): genome-scale metabolic model of an organism or community that the file does not name
File Longilinea_sp.xml in the GitHub repository FreilichLab/Supplementary_methanogenesis.

The model has 1030 reactions, 1057 metabolites and 377 genes. Metabolites by compartment: cytosol_0 1001, extracellular_0 56.
The model file names no subsystems; reactions are grouped by the subsystem or pathway that their identifiers have in BiGG, VMH, KEGG or MetaCyc, so a group may be only a fragment of its pathway.

Subsystems (reactions, genes):
- Reactions with no subsystem: 316, 108
- Transport: 64, 54
- Purine metabolism: 60, 44
- Exchange and demand reactions: 58, 0
- Pyrimidine metabolism: 40, 24
- Porphyrin and chlorophyll metabolism: 20, 3
- Glycolysis / Gluconeogenesis: 20, 20
- Glycine, serine and threonine metabolism: 20, 22
- Lipopolysaccharide biosynthesis: 18, 2
- Galactose metabolism: 17, 13
- Amino sugar and nucleotide sugar metabolism: 17, 16
- Nicotinate and nicotinamide metabolism: 15, 11
- Valine, leucine and isoleucine degradation: 15, 10
- Starch and sucrose metabolism: 13, 23
- Ubiquinone and other terpenoid-quinone biosynthesis: 12, 2
- Pantothenate and CoA biosynthesis: 12, 12
- Alanine, aspartate and glutamate metabolism: 12, 13
- Cysteine and methionine metabolism: 11, 10
- Arginine and proline metabolism: 11, 9
- Terpenoid backbone biosynthesis: 10, 8
- One carbon pool by folate: 10, 8
- Folate biosynthesis: 10, 6
- Fatty acid biosynthesis: 10, 2
- Riboflavin metabolism: 9, 2
- Phenylalanine, tyrosine and tryptophan biosynthesis: 9, 0
- Pentose phosphate pathway: 9, 7
- Streptomycin biosynthesis: 8, 11
- Pyruvate metabolism: 8, 12
- Histidine metabolism: 7, 8
- Tyrosine metabolism: 7, 1
- Fructose and mannose metabolism: 7, 6
- Peptidoglycan biosynthesis: 6, 6
- Tryptophan metabolism: 6, 3
- Glycerophospholipid metabolism: 6, 7
- Anthocyanin biosynthesis: 6, 1
- Fatty acid elongation: 6, 2
- beta-Alanine metabolism: 5, 2
- Glyoxylate and dicarboxylate metabolism: 5, 3
- Lysine biosynthesis: 5, 0
- Vitamin B6 metabolism: 4, 3
- Citrate cycle (TCA cycle): 4, 7
- Aminobenzoate degradation: 4, 2
- Thiamine metabolism: 4, 1
- Methane metabolism: 3, 7
- Pentose and glucuronate interconversions: 3, 2
- Glutathione metabolism: 3, 10
- Chloroalkane and chloroalkene degradation: 3, 2
- Naphthalene degradation: 3, 1
- Isoquinoline alkaloid biosynthesis: 3, 1
- Sphingolipid metabolism: 3, 9
- Propanoate metabolism: 3, 0
- Ascorbate and aldarate metabolism: 3, 4
- Drug metabolism - cytochrome P450: 3, 1
- D-Glutamine and D-glutamate metabolism: 3, 1
- Benzoate degradation: 3, 2
- superpathway of chorismate metabolism: 3, 3
- D-Alanine metabolism: 2, 1
- Fatty Acid Degradation: 2, 3
- Carotenoid biosynthesis: 2, 1
- Zeatin biosynthesis: 2, 1
- Glycerolipid metabolism: 2, 3
- glycerol-3-phosphate to cytochrome bo oxidase electron transfer: 2, 1
- Valine, leucine and isoleucine biosynthesis: 2, 4
- Cyanoamino acid metabolism: 2, 2
- Lipid A-core biosynthesis (E. coli K-12): 2, 0
- Taurine and hypotaurine metabolism: 2, 2
- Lysine degradation: 2, 1
- Drug metabolism - other enzymes: 2, 3
- long-chain fatty acid activation: 2, 1
- aerobic respiration I (cytochrome c): 2, 4
- Sulfur metabolism: 2, 0
- Inositol phosphate metabolism: 2, 1
- Ether lipid metabolism: 2, 1
- Carbon fixation in photosynthetic organisms: 2, 1
- Selenocompound metabolism: 2, 2
- sophoraflavanone G biosynthesis: 2, 2
- sedoheptulose bisphosphate bypass: 1, 6
- L-lysine biosynthesis I: 1, 0
- Nitrogen metabolism: 1, 0
- Butanoate metabolism: 1, 1
- Atrazine degradation: 1, 1
- Lipoic acid metabolism: 1, 1
- thiocyanate degradation II: 1, 1
- superpathway of phospholipid biosynthesis I (bacteria): 1, 1
- Styrene degradation: 1, 1
- Carbon fixation pathways in prokaryotes: 1, 3
- (aminomethyl)phosphonate degradation: 1, 1
- succinoglycan biosynthesis: 1, 1
- Biosynthesis of siderophore group nonribosomal peptides: 1, 0
- ATP biosynthesis: 1, 2
- 2'-deoxymugineic acid phytosiderophore biosynthesis: 1, 1
- heterolactic fermentation: 1, 1
- Retinol metabolism: 1, 1
- Glycosphingolipid biosynthesis - ganglio series: 1, 3
- Phenylpropanoid biosynthesis: 1, 2
- lactose degradation II: 1, 3
- Biosynthesis of vancomycin group antibiotics: 1, 0
- dimethyl sulfide biosynthesis from methionine: 1, 0
- superpathway of (Kdo)2-lipid A biosynthesis: 1, 0
- C5-Branched dibasic acid metabolism: 1, 1
- superpathway of branched chain amino acid biosynthesis: 1, 0
- Metabolism of xenobiotics by cytochrome P450: 1, 1
- Synthesis and degradation of ketone bodies: 1, 2
- fructan biosynthesis: 1, 1
- Phosphonate and phosphinate metabolism: 1, 1
- Phenylalanine metabolism: 1, 1
- glucose and glucose-1-phosphate degradation: 1, 0
- Tropane, piperidine and pyridine alkaloid biosynthesis: 1, 1
- rubber biosynthesis: 1, 1
- Clavulanic acid biosynthesis: 1, 1
- superoxide radicals degradation: 1, 2

Biomass reaction GramNegativeBiomass auto biomass: 0.00309647 NADP [cytosol_0] + 0.00309647 10-Formyltetrahydrofolate [cytosol_0] + 0.00309647 S-Adenosyl-L-methionine [cytosol_0] + 0.219088 L-Glutamate [cytosol_0] + 0.010648 Diisoheptadecanoylphosphatidylglycerol [cytosol_0] + 0.50987 Glycine [cytosol_0] + 0.241799 L-Isoleucine [cytosol_0] + 0.0841036 CTP [cytosol_0] + 0.0250106 core oligosaccharide lipid A [cytosol_0] + 0.00309647 FAD [cytosol_0] + 0.246697 L-Arginine [cytosol_0] + 0.00309647 Co2+ [cytosol_0] + 40.1102 ATP [cytosol_0] + CO2 [cytosol_0] + 0.00309647 Siroheme [cytosol_0] + 0.427934 L-Alanine [cytosol_0] + 0.00309647 TPP [cytosol_0] + 0.00309647 Spermidine [cytosol_0] + 0.0761465 L-Cysteine [cytosol_0] + 0.0908319 UTP [cytosol_0] + 0.00309647 Pyridoxal phosphate [cytosol_0] + 0.127801 L-Methionine [cytosol_0] + 0.00309647 Tetrahydrofolate [cytosol_0] + 0.00309647 Sulfate [cytosol_0] + 0.0250106 Peptidoglycan polymer (n subunits) [cytosol_0] + 0.0160207 TTP [cytosol_0] + 0.00309647 2-Demethylmenaquinone 8 [cytosol_0] + 0.00309647 Riboflavin [cytosol_0] + 0.00309647 5-Methyltetrahydrofolate [cytosol_0] + 0.352233 L-Valine [cytosol_0] + 0.285438 L-Lysine [cytosol_0] + 0.00309647 Putrescine [cytosol_0] + 0.00309647 Cl- [cytosol_0] + 35.5403 H2O [cytosol_0] + 0.00309647 Mn2+ [cytosol_0] + 0.00309647 ACP [cytosol_0] + 0.00309647 Ca2+ [cytosol_0] + 0.010648 Anteisoheptadecanoylcardiolipin (B. subtilis) [cytosol_0] + 0.010648 Stearoylcardiolipin (B. subtilis) [cytosol_0] + 0.154519 L-Phenylalanine [cytosol_0] + 0.010648 Dianteisoheptadecanoylphosphatidylglycerol [cytosol_0] + 0.211073 L-Threonine [cytosol_0] + 0.00309647 Zn2+ [cytosol_0] + 0.135407 GTP [cytosol_0] + 0.200831 L-Asparagine [cytosol_0] + 0.00309647 Cu2+ [cytosol_0] + 0.00309647 Ubiquinone-8 [cytosol_0] + 0.120677 L-Tyrosine [cytosol_0] + 0.00309647 Heme [cytosol_0] + 0.0160207 dATP [cytosol_0] + 0.010648 Phosphatidylglycerol dioctadecanoyl [cytosol_0] + 0.0472019 L-Tryptophan [cytosol_0] + 0.200831 L-Aspartate [cytosol_0] + 0.00309647 Calomide [cytosol_0] + 0.00309647 GSH [cytosol_0] + 0.00309647 fe3 [cytosol_0] + 0.0250106 Bactoprenyl diphosphate [cytosol_0] + 0.375389 L-Leucine [cytosol_0] + 0.00309647 Mg [cytosol_0] + 0.010648 Dianteisoheptadecanoylphosphatidylethanolamine [cytosol_0] + 0.0160207 dGTP [cytosol_0] + 0.0160207 dCTP [cytosol_0] + 0.00309647 Fe2+ [cytosol_0] + 0.219088 L-Glutamine [cytosol_0] + 0.179456 L-Serine [cytosol_0] + 0.00309647 Menaquinone 8 [cytosol_0] + 0.010648 Diisoheptadecanoylphosphatidylethanolamine [cytosol_0] + 0.010648 Isoheptadecanoylcardiolipin (B. subtilis) [cytosol_0] + 0.184355 L-Proline [cytosol_0] + 0.00309647 K+ [cytosol_0] + 0.00309647 CoA [cytosol_0] + 0.0792636 L-Histidine [cytosol_0] + 0.00309647 NAD [cytosol_0] + 0.010648 phosphatidylethanolamine dioctadecanoyl [cytosol_0] => Biomass [cytosol_0] + 39.9969 Phosphate [cytosol_0] + 40 H+ [cytosol_0] + 0.0250106 Peptidoglycan polymer (n-1 subunits) [cytosol_0] + CO2 [extracellular_0] + 0.00309647 apo-ACP [cytosol_0] + 0.00309647 Dimethylbenzimidazole [cytosol_0] + 0.00309647 Cobinamide [cytosol_0] + 0.484601 PPi [cytosol_0] + 40 ADP [cytosol_0]